Lysine degradation in an organism or community that the file does not name
Subsystem of zhow (y1zh2/the-GEM-of-Kosakonia), a genome-scale metabolic model of an organism or community that the file does not name. It holds 5 reactions.
The model file names no subsystems; reactions are grouped by the subsystem or pathway that their identifiers have in BiGG, VMH, KEGG or MetaCyc, so a group may be only a fragment of its pathway.

reaction | equation | compartment | EC | gene rule | PMID
DH36M | (3S)-3,6-Diaminohexanoate -> (3S,5S)-3,5-diaminohexanoate + H+ | cytosol | - | - | -
DH35O | (3S,5S)-3,5-diaminohexanoate + H2O + NAD+ -> (S)-5-amino-3-oxohexanoate + NADH + Ammonium | cytosol | - | - | -
A53C | (S)-5-amino-3-oxohexanoate + Acetyl-CoA + 3 H+ -> L-3-aminobutyryl-CoA + Acetoacetate | cytosol | - | - | -
AB3CL | L-3-aminobutyryl-CoA + H+ -> Crotonyl-CoA + Ammonium | cytosol | - | - | -
OGDE1 | 2 Oxoadipate + Lipoamide + H+ -> S-Glutaryldihydrolipoamide + CO2 | cytosol | - | - | -